SRR9220185.asm1 (Gibbons-Lab/2021_microbiome_course_data): Nucleotide Metabolism
Organism: an organism or community that the file does not name
50 reactions and 21 genes.
The model file names no subsystems; reactions are grouped by the subsystem or pathway that their identifiers have in BiGG, VMH, KEGG or MetaCyc, so a group may be only a fragment of its pathway.

1. Adenylate kinase (Inorganic triphosphate) (ADK2), EC 2.7.4.3
   AMP + Inorganic triphosphate ⇌ ADP + Diphosphate  (cytosol)
   Genes: k141_195_23

2. Adenylate kinase (Inorganic triphosphate) (ADK2_1)
   AMP + Inorganic triphosphate ⇌ ADP + Diphosphate  (cytosol)
   Genes: k141_195_23

3. ADPribose diphosphatase (ADPRDP_1)
   ADPribose + H2O → AMP + Alpha-D-Ribose 5-phosphate + 2 H+  (cytosol)
   Genes: k141_98_12

4. NCAIR synthetase and NCAIR mutase (AIRC4)
   5-amino-1-(5-phospho-D-ribosyl)imidazole + ATP + Bicarbonate → 5-amino-1-(5-phospho-D-ribosyl)imidazole-4-carboxylate + ADP + H+ + Phosphate  (cytosol)
   Genes: k141_25_73 and k141_25_74

5. ATP pyridoxal 5'-phosphotransferase (ATPX5P)
   ATP + Pyridoxamine → ADP + Pyridoxamine 5'-phosphate + H+  (cytosol)
   Genes: k141_95_137

6. Carbamate kinase (CBMKr2)
   ATP + CO2 + Ammonium → ADP + Carbamoyl phosphate + 2 H+  (cytosol)
   Genes: k141_83_35

7. Aspartate carbamoyltransferase (ASPCT_2)
   L-Aspartate + Carbamoyl phosphate → N-Carbamoyl-L-aspartate + H+ + Phosphate  (cytosol)
   Genes: k141_20_11

8. DTTP cytidine 5'-phosphotransferase (CDDTPP)
   Cytidine + DTTP ⇌ CMP + DTDP + H+  (cytosol)
   Genes: k141_56_48

9. NAD kinase dTTP (NADKd)
   DTTP + NAD+ ⇌ DTDP + NADP+ + H+  (cytosol)
   Genes: k141_168_39

10. CMP deaminase (CMPDAi), EC 3.5.4.12
   CMP + H2O + H+ → Ammonium + UMP  (cytosol)
   Genes: k141_25_34

11. CTP synthase  NH3 (CTPS1), EC 6.3.4.2
   ATP + Ammonium + UTP → ADP + CTP + 2 H+ + Phosphate  (cytosol)
   Genes: k141_191_19

12. Cytidine kinase (ATP) (CYTDK1_1)
   ATP + Cytidine → ADP + CMP + H+  (cytosol)
   Genes: k141_56_48

13. Cytidine kinase (GTP) (CYTDK2_1)
   Cytidine + GTP → CMP + GDP + H+  (cytosol)
   Genes: k141_56_48

14. Cytidylate kinase (dCMP,dGTP) (CYTK11_1)
   Cytidine + DGTP ⇌ CMP + DGDP + H+  (cytosol)
   Genes: k141_56_48

15. DATP cytidine 5'-phosphotransferase (DACTPP)
   Cytidine + DATP → CMP + DADP + H+  (cytosol)
   Genes: k141_56_48

16. Deoxyadenosine kinase (DADNK_1)
   ATP + Deoxyadenosine → ADP + DAMP + H+  (cytosol)
   Genes: k141_131_5

17. DATP uridine 5'-phosphotransferase (DAUPP)
   DATP + Uridine → DADP + UMP + H+  (cytosol)
   Genes: k141_56_48

18. DCTP cytidine 5'-phosphotransferase (DCPP)
   Cytidine + DCTP → CMP + DCDP + H+  (cytosol)
   Genes: k141_56_48

19. ATP deoxyguanosine 5'-phosphotransferase (DGNSK_1)
   ATP + Deoxyguanosine → ADP + DGMP + H+  (cytosol)
   Genes: k141_131_5

20. DGTP uridine 5'-phosphotransferase (DGUPP)
   DGTP + Uridine → DGDP + UMP + H+  (cytosol)
   Genes: k141_56_48

21. Dihydoorotic acid dehydrogenase NAD (DHORD6)
   (S)-Dihydroorotate + NAD+ → H+ + NADH + Orotate  (cytosol)
   Genes: k141_20_6 and k141_20_7

22. Deoxyribokinase (DRBK_1)
   ATP + Deoxyribose → 2-Deoxy-D-ribose 5-phosphate + ADP + H+  (cytosol)
   Genes: k141_98_32

23. DTTP uridine 5'-phosphotransferase (DTUPP)
   DTTP + Uridine → DTDP + UMP + H+  (cytosol)
   Genes: k141_56_48

24. DUTP cytidine 5'-phosphotransferase (DUCYTP)
   Cytidine + DUTP → CMP + DUDP + H+  (cytosol)
   Genes: k141_56_48

25. Deoxyuridine phosphorylase (DURIPP_1)
   Deoxyuridine + Phosphate ⇌ 2-Deoxy-D-ribose 1-phosphate + Uracil  (cytosol)
   Genes: k141_6_15 or k141_6_6

26. Purine-nucleoside phosphorylase (Deoxyadenosine) (PUNP2_1)
   Deoxyadenosine + Phosphate ⇌ 2-Deoxy-D-ribose 1-phosphate + Adenine  (cytosol)
   Genes: k141_6_15

27. Purine-nucleoside phosphorylase (Deoxyguanosine) (PUNP4_1)
   Deoxyguanosine + Phosphate ⇌ 2-Deoxy-D-ribose 1-phosphate + Guanine  (cytosol)
   Genes: k141_6_15

28. Purine-nucleoside phosphorylase (Deoxyinosine) (PUNP6_1)
   Deoxyinosine + Phosphate ⇌ 2-Deoxy-D-ribose 1-phosphate + Hypoxanthine  (cytosol)
   Genes: k141_6_15

29. Purine-nucleoside phosphorylase (Inosine) (PUNP5_1)
   Inosine + Phosphate ⇌ Hypoxanthine + Alpha-D-Ribose 1-phosphate  (cytosol)
   Genes: k141_6_15

30. Purine-nucleoside phosphorylase (Adenosine) (PUNP1_1)
   Adenosine + Phosphate ⇌ Adenine + Alpha-D-Ribose 1-phosphate  (cytosol)
   Genes: k141_6_15

31. Purine-nucleoside phosphorylase (Xanthosine) (PUNP7_1)
   Phosphate + Xanthosine ⇌ Alpha-D-Ribose 1-phosphate + Xanthine  (cytosol)
   Genes: k141_6_15

32. Pyrimidine-nucleoside phosphorylase (cytosine) (PYNP1_1)
   Cytidine + Phosphate ⇌ Cytosine + Alpha-D-Ribose 1-phosphate  (cytosol)
   Genes: k141_6_6

33. DUTP uridine 5'-phosphotransferase (DUUPP)
   DUTP + Uridine → DUDP + UMP + H+  (cytosol)
   Genes: k141_56_48

34. Glutamyl-tRNA synthetase (GLUTRS_3)
   ATP + L-Glutamate + TRNA (Glu) → AMP + L-Glutamyl-tRNA(Glu) + Diphosphate  (cytosol)
   Genes: k141_71_6

35. 5-Methylcytosine aminohydrolase (MCSNAH), EC 3.5.4.1
   5-Methylcytosine + H2O + H+ → Ammonium + Thymine  (cytosol)
   Genes: k141_12_44

36. Nucleoside triphosphate pyrophosphorylase (ditp) (NTPP10_1)
   DITP(4-) + H2O → DIMP C10H12N4O7P + Diphosphate + H+  (cytosol)
   Genes: k141_21_12

37. Nucleoside triphosphate pyrophosphorylase (xtp) (NTPP11_1)
   H2O + XTP → Diphosphate + Xanthosine 5'-phosphate + H+  (cytosol)
   Genes: k141_21_12

38. Nucleoside triphosphate pyrophosphorylase (dgtp) (NTPP1_1)
   DGTP + H2O → DGMP + Diphosphate + H+  (cytosol)
   Genes: k141_21_12

39. Nucleoside triphosphate pyrophosphorylase (gtp) (NTPP2_1)
   GTP + H2O → GMP + Diphosphate + H+  (cytosol)
   Genes: k141_21_12

40. Nucleoside triphosphate pyrophosphorylase (utp) (NTPP8_1)
   H2O + UTP → Diphosphate + UMP + H+  (cytosol)
   Genes: k141_21_12

41. Nucleoside triphosphate pyrophosphorylase (itp) (NTPP9_1)
   H2O + ITP → IMP + Diphosphate + H+  (cytosol)
   Genes: k141_21_12

42. Purine-nucleoside phosphorylase (Guanosine) (PUNP3_1)
   Guanosine + Phosphate → Guanine + Alpha-D-Ribose 1-phosphate  (cytosol)
   Genes: k141_6_15

43. Pyrimidine-nucleoside phosphorylase (uracil) (PYNP2r_1)
   Phosphate + Uridine → Alpha-D-Ribose 1-phosphate + Uracil  (cytosol)
   Genes: k141_6_6

44. UTP cytidine 5'-phosphotransferase (UCPP)
   Cytidine + UTP → CMP + UDP + H+  (cytosol)
   Genes: k141_56_48

45. DCTP uridine 5'-phosphotransferase (UDCTPP)
   DCTP + Uridine → DCDP + UMP + H+  (cytosol)
   Genes: k141_56_48

46. UTP uridine 5'-phosphotransferase (UDUPP)
   Uridine + UTP → UDP + UMP + H+  (cytosol)
   Genes: k141_56_48

47. Uridine kinase (ATP:Uridine) (URIK1_1)
   ATP + Uridine → ADP + UMP + H+  (cytosol)
   Genes: k141_56_48

48. Uridine kinase (GTP:Uridine) (URIK2_1)
   GTP + Uridine → GDP + UMP + H+  (cytosol)
   Genes: k141_56_48

49. Uridine kinase (ITP:Uridine) (URIK3_1)
   ITP + Uridine → IDP + UMP + H+  (cytosol)
   Genes: k141_56_48

50. ITP cytidine 5'-phosphotransferase (UUPP)
   Cytidine + ITP → CMP + IDP + H+  (cytosol)
   Genes: k141_95_78